modelSCE_COL (edkerk/pcSecYeastSpecies): Reactions with no subsystem (part 35 of 122)
Organism: Saccharomyces cerevisiae S288C
21256 reactions and 874 genes.

reaction | equation | compartment | EC | gene rule | PMID
YJR153W_degradation_misfolding_c | YJR153W_misfolding -> YJR153W_subunit | cytoplasm | - | - | -
r_YJR153W_subunit_degradation | 445 H2O + 445 ATP + YJR153W_subunit -> 445 H+ + 445 phosphate + 5 L-glutamate + 3 L-methionine + 13 L-alanine + 7 L-glutamine + 445 ADP + 19 L-aspartate + 46 L-glycine + 5 L-arginine + 24 L-asparagine + 48 L-serine + 8 L-cysteine + 5 L-histidine + 28 L-isoleucine + 7 L-proline + 35 L-threonine + 6 L-tryptophan + 7 L-tyrosine + 19 L-leucine + 23 L-lysine + 8 L-phenylalanine + 28 L-valine | cytoplasm | - | - | -
YJR153W M8 GLNG Golgi N linked glycosylation I sec Och1p complex | 2 GDP-alpha-D-mannose + YJR153W_M8 -> 2 GDP + YJR153W_M8_GNG_G1 | Golgi | - | - | -
YJR153W M8 GLNG Golgi N linked glycosylation II sec MPOLI complex | 18 GDP-alpha-D-mannose + YJR153W_M8_GNG_G1 -> 18 GDP + YJR153W_M8_GNG_G2 | Golgi | - | - | -
YJR153W M8 GLNG Golgi N linked glycosylation III sec MPoLII complex | 60 GDP-alpha-D-mannose + YJR153W_M8_GNG_G2 -> 60 GDP + YJR153W_M8_GNG_G3 | Golgi | - | - | -
YJR153W M8 GLNG Golgi N linked glycosylation II sec Mnn1p Mnn2p Mnn5p complex | 2 GDP-alpha-D-mannose + YJR153W_M8_GNG_G3 -> 2 GDP + YJR153W_M8_GNG_G4 | Golgi | - | - | -
YJR153W_M8_GNG_G4 Mature | YJR153W_M8_GNG_G4 -> YJR153W_M8_GNG_G4_mature | Golgi | - | - | -
YJR158W ERAD misfold sec Kar2p complex | 14 H2O + 14 ATP + YJR158W -> 14 H+ + 14 phosphate + 14 ADP + YJR158W_misf | endoplasmic reticulum | - | - | -
YJR158W_ERAD2B | YJR158W_misf -> YJR158W_misf_G1 | endoplasmic reticulum | - | - | -
YJR158W_ER no real function3 | YJR158W_misf_G1 -> YJR158W_misf_G2 | endoplasmic reticulum | - | - | -
YJR158W_ER no real function4 | YJR158W_misf_G2 -> YJR158W_misf_G3 | endoplasmic reticulum | - | - | -
YJR158W_GPImisfoldII | YJR158W_misf_G3 -> YJR158W_misf_G4 | endoplasmic reticulum | - | - | -
YJR158W_Survaliancecplx formation of misfoled protein_Yos9p_Hrd3p_Hrd1p_Usa1p_Der1p | YJR158W_misf_G4 -> YJR158W_misf_G5 | endoplasmic reticulum | - | - | -
YJR158W_cycle_accumulation | YJR158W_misf -> YJR158W_misf2 | endoplasmic reticulum | - | - | -
YJR158W cycle accumulation sec acc kar2p complex | 140 H2O + 140 ATP + YJR158W_misf2 -> 140 H+ + 140 phosphate + 140 ADP + YJR158W_misfolding_acc | endoplasmic reticulum | - | - | -
YJR158W ERAD sec Dsk2p Rad23p Uba1p complex | YJR158W_misf_G6 -> YJR158W_misfolding | cytoplasm | - | - | -
YJR158W_degradation_misfolding_c | YJR158W_misfolding -> YJR158W_subunit | cytoplasm | - | - | -
r_YJR158W_subunit_degradation | 737 H2O + 737 ATP + YJR158W_subunit -> 737 H+ + 737 phosphate + 28 L-glutamate + 17 L-methionine + 39 L-alanine + 14 L-glutamine + 737 ADP + 15 L-aspartate + 52 L-glycine + 17 L-arginine + 18 L-asparagine + 46 L-serine + 14 L-cysteine + 6 L-histidine + 42 L-isoleucine + 24 L-proline + 27 L-threonine + 13 L-tryptophan + 26 L-tyrosine + 52 L-leucine + 30 L-lysine + 42 L-phenylalanine + 46 L-valine | cytoplasm | - | - | -
YJR158W_COPII_TransM_ERGL1B_sec_Sec12p_Sar1p_Sec23p_Sec24p_Bet1p_Bos1p_complex Pre budding complex forming for soluble proteins | H2O + GTP + YJR158W -> H+ + phosphate + GDP + YJR158W_COP_coated | endoplasmic reticulum | - | - | -
YJR158W Mature | YJR158W -> YJR158W_mature | Golgi | - | - | -
YJR160C ERAD misfold sec Kar2p complex | 15 H2O + 15 ATP + YJR160C -> 15 H+ + 15 phosphate + 15 ADP + YJR160C_misf | endoplasmic reticulum | - | - | -
YJR160C_ERAD2B | YJR160C_misf -> YJR160C_misf_G1 | endoplasmic reticulum | - | - | -
YJR160C_ER no real function3 | YJR160C_misf_G1 -> YJR160C_misf_G2 | endoplasmic reticulum | - | - | -
YJR160C_ER no real function4 | YJR160C_misf_G2 -> YJR160C_misf_G3 | endoplasmic reticulum | - | - | -
YJR160C_GPImisfoldII | YJR160C_misf_G3 -> YJR160C_misf_G4 | endoplasmic reticulum | - | - | -
YJR160C_Survaliancecplx formation of misfoled protein_Yos9p_Hrd3p_Hrd1p_Usa1p_Der1p | YJR160C_misf_G4 -> YJR160C_misf_G5 | endoplasmic reticulum | - | - | -
YJR160C_cycle_accumulation | YJR160C_misf -> YJR160C_misf2 | endoplasmic reticulum | - | - | -
YJR160C cycle accumulation sec acc kar2p complex | 150 H2O + 150 ATP + YJR160C_misf2 -> 150 H+ + 150 phosphate + 150 ADP + YJR160C_misfolding_acc | endoplasmic reticulum | - | - | -
YJR160C ERAD sec Dsk2p Rad23p Uba1p complex | YJR160C_misf_G6 -> YJR160C_misfolding | cytoplasm | - | - | -
YJR160C_degradation_misfolding_c | YJR160C_misfolding -> YJR160C_subunit | cytoplasm | - | - | -
r_YJR160C_subunit_degradation | 782 H2O + 782 ATP + YJR160C_subunit -> 782 H+ + 782 phosphate + 32 L-glutamate + 13 L-methionine + 46 L-alanine + 14 L-glutamine + 782 ADP + 25 L-aspartate + 44 L-glycine + 22 L-arginine + 19 L-asparagine + 50 L-serine + 18 L-cysteine + 4 L-histidine + 42 L-isoleucine + 23 L-proline + 39 L-threonine + 16 L-tryptophan + 24 L-tyrosine + 61 L-leucine + 40 L-lysine + 38 L-phenylalanine + 33 L-valine | cytoplasm | - | - | -
YJR160C_COPII_TransM_ERGL1B_sec_Sec12p_Sar1p_Sec23p_Sec24p_Bet1p_Bos1p_complex Pre budding complex forming for soluble proteins | H2O + GTP + YJR160C -> H+ + phosphate + GDP + YJR160C_COP_coated | endoplasmic reticulum | - | - | -
YJR160C Mature | YJR160C -> YJR160C_mature | Golgi | - | - | -
YKL004W_degradation_misfolding_c | YKL004W_misfolding -> YKL004W_subunit | cytoplasm | - | - | -
r_YKL004W_subunit_degradation | 521 H2O + 521 ATP + YKL004W_subunit -> 521 H+ + 521 phosphate + 8 L-glutamate + 11 L-methionine + 29 L-alanine + 7 L-glutamine + 521 ADP + 20 L-aspartate + 19 L-glycine + 8 L-arginine + 14 L-asparagine + 39 L-serine + 7 L-cysteine + 9 L-histidine + 25 L-isoleucine + 29 L-proline + 25 L-threonine + 10 L-tryptophan + 22 L-tyrosine + 47 L-leucine + 13 L-lysine + 36 L-phenylalanine + 24 L-valine | cytoplasm | - | - | -
YKL004W M8 GLNG Golgi N linked glycosylation I sec Och1p complex | GDP-alpha-D-mannose + YKL004W_M8 -> GDP + YKL004W_M8_GNG_G1 | Golgi | - | - | -
YKL004W M8 GLNG Golgi N linked glycosylation II sec MPOLI complex | 9 GDP-alpha-D-mannose + YKL004W_M8_GNG_G1 -> 9 GDP + YKL004W_M8_GNG_G2 | Golgi | - | - | -
YKL004W M8 GLNG Golgi N linked glycosylation III sec MPoLII complex | 30 GDP-alpha-D-mannose + YKL004W_M8_GNG_G2 -> 30 GDP + YKL004W_M8_GNG_G3 | Golgi | - | - | -
YKL004W M8 GLNG Golgi N linked glycosylation II sec Mnn1p Mnn2p Mnn5p complex | GDP-alpha-D-mannose + YKL004W_M8_GNG_G3 -> GDP + YKL004W_M8_GNG_G4 | Golgi | - | - | -
YKL004W_M8_GNG_G4 Mature | YKL004W_M8_GNG_G4 -> YKL004W_M8_GNG_G4_mature | Golgi | - | - | -
YKL004W M8 GNG G4 mature transportFromGolgiToOthercompartment | YKL004W_M8_GNG_G4_mature -> YKL004W_folding | Golgi | - | - | -
YKL008C_degradation_misfolding_c | YKL008C_misfolding -> YKL008C_subunit | cytoplasm | - | - | -
r_YKL008C_subunit_degradation | 543 H2O + 543 ATP + YKL008C_subunit -> 543 H+ + 543 phosphate + 13 L-glutamate + 13 L-methionine + 21 L-alanine + 11 L-glutamine + 543 ADP + 20 L-aspartate + 16 L-glycine + 23 L-arginine + 16 L-asparagine + 34 L-serine + 4 L-cysteine + 10 L-histidine + 33 L-isoleucine + 14 L-proline + 30 L-threonine + 10 L-tryptophan + 23 L-tyrosine + 43 L-leucine + 25 L-lysine + 35 L-phenylalanine + 25 L-valine | cytoplasm | - | - | -
YKL008C M8 GLNG Golgi N linked glycosylation I sec Och1p complex | GDP-alpha-D-mannose + YKL008C_M8 -> GDP + YKL008C_M8_GNG_G1 | Golgi | - | - | -
YKL008C M8 GLNG Golgi N linked glycosylation II sec MPOLI complex | 9 GDP-alpha-D-mannose + YKL008C_M8_GNG_G1 -> 9 GDP + YKL008C_M8_GNG_G2 | Golgi | - | - | -
YKL008C M8 GLNG Golgi N linked glycosylation III sec MPoLII complex | 30 GDP-alpha-D-mannose + YKL008C_M8_GNG_G2 -> 30 GDP + YKL008C_M8_GNG_G3 | Golgi | - | - | -
YKL008C M8 GLNG Golgi N linked glycosylation II sec Mnn1p Mnn2p Mnn5p complex | GDP-alpha-D-mannose + YKL008C_M8_GNG_G3 -> GDP + YKL008C_M8_GNG_G4 | Golgi | - | - | -
YKL008C_M8_GNG_G4 Mature | YKL008C_M8_GNG_G4 -> YKL008C_M8_GNG_G4_mature | Golgi | - | - | -
YKL016C folding into m | YKL016C_peptide -> YKL016C_folding | mitochondrion | - | - | -
YKL016C Misfolding | YKL016C_folding -> YKL016C_misfolding | mitochondrion | - | - | -
YKL016C Misfolding | YKL016C_misfolding -> YKL016C_subunit | mitochondrion | - | - | -
YKL026C folding into m | YKL026C_peptide -> YKL026C_folding | mitochondrion | - | - | -
YKL026C Misfolding | YKL026C_folding -> YKL026C_misfolding | mitochondrion | - | - | -
YKL026C Misfolding | YKL026C_misfolding -> YKL026C_subunit | mitochondrion | - | - | -
YKL029C folding into m | YKL029C_peptide -> YKL029C_folding | mitochondrion | - | - | -
YKL029C Misfolding | YKL029C_folding -> YKL029C_misfolding | mitochondrion | - | - | -
YKL029C Misfolding | YKL029C_misfolding -> YKL029C_subunit | mitochondrion | - | - | -
YKL055C folding into m | YKL055C_peptide -> YKL055C_folding | mitochondrion | - | - | -
YKL055C Misfolding | YKL055C_folding -> YKL055C_misfolding | mitochondrion | - | - | -
YKL055C Misfolding | YKL055C_misfolding -> YKL055C_subunit | mitochondrion | - | - | -
YKL080W ERAD misfold sec Kar2p complex | 10 H2O + 10 ATP + YKL080W -> 10 H+ + 10 phosphate + 10 ADP + YKL080W_misf | endoplasmic reticulum | - | - | -
YKL080W_ERAD2B | YKL080W_misf -> YKL080W_misf_G1 | endoplasmic reticulum | - | - | -
YKL080W_ER no real function3 | YKL080W_misf_G1 -> YKL080W_misf_G2 | endoplasmic reticulum | - | - | -
YKL080W_ER no real function4 | YKL080W_misf_G2 -> YKL080W_misf_G3 | endoplasmic reticulum | - | - | -
YKL080W_GPImisfoldII | YKL080W_misf_G3 -> YKL080W_misf_G4 | endoplasmic reticulum | - | - | -
YKL080W_Survaliancecplx formation of misfoled protein_Yos9p_Hrd3p_Hrd1p_Usa1p_Der1p | YKL080W_misf_G4 -> YKL080W_misf_G5 | endoplasmic reticulum | - | - | -
YKL080W_cycle_accumulation | YKL080W_misf -> YKL080W_misf2 | endoplasmic reticulum | - | - | -
YKL080W cycle accumulation sec acc kar2p complex | 100 H2O + 100 ATP + YKL080W_misf2 -> 100 H+ + 100 phosphate + 100 ADP + YKL080W_misfolding_acc | endoplasmic reticulum | - | - | -
YKL080W ERAD sec Dsk2p Rad23p Uba1p complex | YKL080W_misf_G6 -> YKL080W_misfolding | cytoplasm | - | - | -
YKL080W_degradation_misfolding_c | YKL080W_misfolding -> YKL080W_subunit | cytoplasm | - | - | -
r_YKL080W_subunit_degradation | 509 H2O + 509 ATP + YKL080W_subunit -> 509 H+ + 509 phosphate + 28 L-glutamate + 5 L-methionine + 31 L-alanine + 13 L-glutamine + 509 ADP + 21 L-aspartate + 13 L-glycine + 12 L-arginine + 24 L-asparagine + 32 L-serine + L-cysteine + 7 L-histidine + 28 L-isoleucine + 16 L-proline + 22 L-threonine + 3 L-tryptophan + 14 L-tyrosine + 40 L-leucine + 34 L-lysine + 21 L-phenylalanine + 28 L-valine | cytoplasm | - | - | -
YKL080W_s_COPII_normal_ERGL1A_sec_Sec12p_Sar1p_Sec23p_Sec24p_Erv29p_Bet1p_Bos1p_complex Pre budding complex forming for soluble proteins | H2O + GTP + YKL080W -> H+ + phosphate + GDP + YKL080W_COP_coated | endoplasmic reticulum | - | - | -
YKL080W Mature | YKL080W -> YKL080W_mature | Golgi | - | - | -
YKL085W folding into m | YKL085W_peptide -> YKL085W_folding | mitochondrion | - | - | -
YKL085W Misfolding | YKL085W_folding -> YKL085W_misfolding | mitochondrion | - | - | -
YKL085W Misfolding | YKL085W_misfolding -> YKL085W_subunit | mitochondrion | - | - | -
YKL087C folding into m | YKL087C_peptide -> YKL087C_folding | mitochondrion | - | - | -
YKL087C Misfolding | YKL087C_folding -> YKL087C_misfolding | mitochondrion | - | - | -
YKL087C Misfolding | YKL087C_misfolding -> YKL087C_subunit | mitochondrion | - | - | -
YKL094W ERAD misfold sec Kar2p complex | 8 H2O + 8 ATP + YKL094W -> 8 H+ + 8 phosphate + 8 ADP + YKL094W_misf | endoplasmic reticulum | - | - | -
YKL094W_ERAD2B | YKL094W_misf -> YKL094W_misf_G1 | endoplasmic reticulum | - | - | -
YKL094W_ER no real function3 | YKL094W_misf_G1 -> YKL094W_misf_G2 | endoplasmic reticulum | - | - | -
YKL094W_ER no real function4 | YKL094W_misf_G2 -> YKL094W_misf_G3 | endoplasmic reticulum | - | - | -
YKL094W_GPImisfoldII | YKL094W_misf_G3 -> YKL094W_misf_G4 | endoplasmic reticulum | - | - | -
YKL094W_Survaliancecplx formation of misfoled protein_Yos9p_Hrd3p_Hrd1p_Usa1p_Der1p | YKL094W_misf_G4 -> YKL094W_misf_G5 | endoplasmic reticulum | - | - | -
YKL094W_cycle_accumulation | YKL094W_misf -> YKL094W_misf2 | endoplasmic reticulum | - | - | -
YKL094W cycle accumulation sec acc kar2p complex | 80 H2O + 80 ATP + YKL094W_misf2 -> 80 H+ + 80 phosphate + 80 ADP + YKL094W_misfolding_acc | endoplasmic reticulum | - | - | -
YKL094W ERAD sec Dsk2p Rad23p Uba1p complex | YKL094W_misf_G6 -> YKL094W_misfolding | cytoplasm | - | - | -
YKL094W_degradation_misfolding_c | YKL094W_misfolding -> YKL094W_subunit | cytoplasm | - | - | -
r_YKL094W_subunit_degradation | 406 H2O + 406 ATP + YKL094W_subunit -> 406 H+ + 406 phosphate + 15 L-glutamate + 11 L-methionine + 14 L-alanine + 13 L-glutamine + 406 ADP + 19 L-aspartate + 28 L-glycine + 11 L-arginine + 16 L-asparagine + 16 L-serine + 4 L-cysteine + 12 L-histidine + 19 L-isoleucine + 18 L-proline + 17 L-threonine + 3 L-tryptophan + 15 L-tyrosine + 24 L-leucine + 26 L-lysine + 19 L-phenylalanine + 14 L-valine | cytoplasm | - | - | -
YKL094W_s_COPII_normal_ERGL1A_sec_Sec12p_Sar1p_Sec23p_Sec24p_Erv29p_Bet1p_Bos1p_complex Pre budding complex forming for soluble proteins | H2O + GTP + YKL094W -> H+ + phosphate + GDP + YKL094W_COP_coated | endoplasmic reticulum | - | - | -
YKL094W Mature | YKL094W -> YKL094W_mature | Golgi | - | - | -
YKL094W_mature_GLER3_final demand | YKL094W_mature -> YKL094W_folding | endoplasmic reticulum | - | - | -
YKL103C_degradation_misfolding_c | YKL103C_misfolding -> YKL103C_subunit | cytoplasm | - | - | -
r_YKL103C_subunit_degradation | 668 H2O + 668 ATP + YKL103C_subunit -> 668 H+ + 668 phosphate + 39 L-glutamate + 7 L-methionine + 31 L-alanine + 14 L-glutamine + 668 ADP + 31 L-aspartate + 44 L-glycine + 18 L-arginine + 28 L-asparagine + 33 L-serine + 5 L-cysteine + 14 L-histidine + 31 L-isoleucine + 24 L-proline + 28 L-threonine + 6 L-tryptophan + 15 L-tyrosine + 50 L-leucine + 38 L-lysine + 26 L-phenylalanine + 33 L-valine | cytoplasm | - | - | -
YKL103C M8 GLNG Golgi N linked glycosylation I sec Och1p complex | 3 GDP-alpha-D-mannose + YKL103C_M8 -> 3 GDP + YKL103C_M8_GNG_G1 | Golgi | - | - | -
YKL103C M8 GLNG Golgi N linked glycosylation II sec MPOLI complex | 27 GDP-alpha-D-mannose + YKL103C_M8_GNG_G1 -> 27 GDP + YKL103C_M8_GNG_G2 | Golgi | - | - | -
YKL103C M8 GLNG Golgi N linked glycosylation III sec MPoLII complex | 90 GDP-alpha-D-mannose + YKL103C_M8_GNG_G2 -> 90 GDP + YKL103C_M8_GNG_G3 | Golgi | - | - | -
YKL103C M8 GLNG Golgi N linked glycosylation II sec Mnn1p Mnn2p Mnn5p complex | 3 GDP-alpha-D-mannose + YKL103C_M8_GNG_G3 -> 3 GDP + YKL103C_M8_GNG_G4 | Golgi | - | - | -
YKL103C_M8_GNG_G4 Mature | YKL103C_M8_GNG_G4 -> YKL103C_M8_GNG_G4_mature | Golgi | - | - | -
YKL106W folding into m | YKL106W_peptide -> YKL106W_folding | mitochondrion | - | - | -
YKL106W Misfolding | YKL106W_folding -> YKL106W_misfolding | mitochondrion | - | - | -
YKL106W Misfolding | YKL106W_misfolding -> YKL106W_subunit | mitochondrion | - | - | -
YKL120W folding into m | YKL120W_peptide -> YKL120W_folding | mitochondrion | - | - | -
YKL120W Misfolding | YKL120W_folding -> YKL120W_misfolding | mitochondrion | - | - | -
YKL120W Misfolding | YKL120W_misfolding -> YKL120W_subunit | mitochondrion | - | - | -
YKL132C folding into m | YKL132C_peptide -> YKL132C_folding | mitochondrion | - | - | -
YKL132C Misfolding | YKL132C_folding -> YKL132C_misfolding | mitochondrion | - | - | -
YKL132C Misfolding | YKL132C_misfolding -> YKL132C_subunit | mitochondrion | - | - | -
YKL141W folding into m | YKL141W_peptide -> YKL141W_folding | mitochondrion | - | - | -
YKL141W Misfolding | YKL141W_folding -> YKL141W_misfolding | mitochondrion | - | - | -
YKL141W Misfolding | YKL141W_misfolding -> YKL141W_subunit | mitochondrion | - | - | -
YKL146W ERAD misfold sec Kar2p complex | 17 H2O + 17 ATP + YKL146W -> 17 H+ + 17 phosphate + 17 ADP + YKL146W_misf | endoplasmic reticulum | - | - | -
YKL146W_ERAD2B | YKL146W_misf -> YKL146W_misf_G1 | endoplasmic reticulum | - | - | -
YKL146W_ER no real function3 | YKL146W_misf_G1 -> YKL146W_misf_G2 | endoplasmic reticulum | - | - | -
YKL146W_ER no real function4 | YKL146W_misf_G2 -> YKL146W_misf_G3 | endoplasmic reticulum | - | - | -
YKL146W_GPImisfoldII | YKL146W_misf_G3 -> YKL146W_misf_G4 | endoplasmic reticulum | - | - | -
YKL146W_Survaliancecplx formation of misfoled protein_Yos9p_Hrd3p_Hrd1p_Usa1p_Der1p | YKL146W_misf_G4 -> YKL146W_misf_G5 | endoplasmic reticulum | - | - | -
YKL146W_cycle_accumulation | YKL146W_misf -> YKL146W_misf2 | endoplasmic reticulum | - | - | -
YKL146W cycle accumulation sec acc kar2p complex | 170 H2O + 170 ATP + YKL146W_misf2 -> 170 H+ + 170 phosphate + 170 ADP + YKL146W_misfolding_acc | endoplasmic reticulum | - | - | -
YKL146W ERAD sec Dsk2p Rad23p Uba1p complex | YKL146W_misf_G6 -> YKL146W_misfolding | cytoplasm | - | - | -
YKL146W_degradation_misfolding_c | YKL146W_misfolding -> YKL146W_subunit | cytoplasm | - | - | -
r_YKL146W_subunit_degradation | 899 H2O + 899 ATP + YKL146W_subunit -> 899 H+ + 899 phosphate + 30 L-glutamate + 12 L-methionine + 54 L-alanine + 18 L-glutamine + 899 ADP + 19 L-aspartate + 50 L-glycine + 25 L-arginine + 41 L-asparagine + 78 L-serine + 9 L-cysteine + 18 L-histidine + 46 L-isoleucine + 36 L-proline + 39 L-threonine + 8 L-tryptophan + 23 L-tyrosine + 76 L-leucine + 31 L-lysine + 37 L-phenylalanine + 43 L-valine | cytoplasm | - | - | -
YKL146W_COPII_TransM_ERGL1B_sec_Sec12p_Sar1p_Sec23p_Sec24p_Bet1p_Bos1p_complex Pre budding complex forming for soluble proteins | H2O + GTP + YKL146W -> H+ + phosphate + GDP + YKL146W_COP_coated | endoplasmic reticulum | - | - | -
YKL146W Mature | YKL146W -> YKL146W_mature | Golgi | - | - | -
YKL148C folding into m | YKL148C_peptide -> YKL148C_folding | mitochondrion | - | - | -
YKL148C Misfolding | YKL148C_folding -> YKL148C_misfolding | mitochondrion | - | - | -
YKL148C Misfolding | YKL148C_misfolding -> YKL148C_subunit | mitochondrion | - | - | -
YKL150W folding into m | YKL150W_peptide -> YKL150W_folding | mitochondrion | - | - | -
YKL150W Misfolding | YKL150W_folding -> YKL150W_misfolding | mitochondrion | - | - | -
YKL150W Misfolding | YKL150W_misfolding -> YKL150W_subunit | mitochondrion | - | - | -
YKL165C_GPI_the luminal part of the protein is attached to a GPI anchor via a phosphoethanolaminethe luminal part of the protein is attached to a GPI anchor via a phosphoethanolamine_GPIR_complex | 6-O-2-O-((2-aminoethyl)phosphoryl)-alpha-D-mannosyl-(1-2)-{alpha-D-mannosyl-2-O-((2-aminoethyl)phosphoryl)-(1-2)-alpha-D-mannosyl-(1-6)-2-O-((2-aminoethyl)phosphoryl)-alpha-D-mannosyl-(1-4)-alpha-D-glucosaminyl}-O-acyl-1-phosphatidyl-1D-myo-inositol + YKL165C -> H2O + YKL165C_GPI_G1 | endoplasmic reticulum | - | - | -
YKL165C_GPI_removal of the unsaturated acyl chain at the sn-2 position of diacylglycerol to form lyso-GPI_Per1p | H2O + YKL165C_GPI_G2 -> oleate + YKL165C_GPI_G3 | endoplasmic reticulum | - | - | -
YKL165C_GPI_C26 saturated acyl chain is transferred to the sn-2 position_Gup1p | hexacosanoyl-CoA + YKL165C_GPI_G3 -> H+ + CoA + YKL165C_GPI_G4 | endoplasmic reticulum | - | - | -
YKL165C_degradation_misfolding_c | YKL165C_misfolding -> YKL165C_subunit | cytoplasm | - | - | -
r_YKL165C_subunit_degradation | 1167 H2O + 1167 ATP + YKL165C_subunit -> 1167 H+ + 1167 phosphate + 39 L-glutamate + 19 L-methionine + 42 L-alanine + 26 L-glutamine + 1167 ADP + 43 L-aspartate + 45 L-glycine + 29 L-arginine + 42 L-asparagine + 78 L-serine + 5 L-cysteine + 25 L-histidine + 88 L-isoleucine + 34 L-proline + 53 L-threonine + 16 L-tryptophan + 44 L-tyrosine + 103 L-leucine + 41 L-lysine + 75 L-phenylalanine + 52 L-valine | cytoplasm | - | - | -
YKL165C GPI G6 M8 GLNG Golgi N linked glycosylation I sec Och1p complex | 6 GDP-alpha-D-mannose + YKL165C_GPI_G6_M8 -> 6 GDP + YKL165C_GPI_G6_M8_GNG_G1 | Golgi | - | - | -
YKL165C GPI G6 M8 GLNG Golgi N linked glycosylation II sec MPOLI complex | 54 GDP-alpha-D-mannose + YKL165C_GPI_G6_M8_GNG_G1 -> 54 GDP + YKL165C_GPI_G6_M8_GNG_G2 | Golgi | - | - | -
YKL165C GPI G6 M8 GLNG Golgi N linked glycosylation III sec MPoLII complex | 180 GDP-alpha-D-mannose + YKL165C_GPI_G6_M8_GNG_G2 -> 180 GDP + YKL165C_GPI_G6_M8_GNG_G3 | Golgi | - | - | -
YKL165C GPI G6 M8 GLNG Golgi N linked glycosylation II sec Mnn1p Mnn2p Mnn5p complex | 6 GDP-alpha-D-mannose + YKL165C_GPI_G6_M8_GNG_G3 -> 6 GDP + YKL165C_GPI_G6_M8_GNG_G4 | Golgi | - | - | -
YKL165C_GPI_G6_M8_GNG_G4 Mature | YKL165C_GPI_G6_M8_GNG_G4 -> YKL165C_GPI_G6_M8_GNG_G4_mature | Golgi | - | - | -
YKL174C ERAD misfold sec Kar2p complex | 15 H2O + 15 ATP + YKL174C -> 15 H+ + 15 phosphate + 15 ADP + YKL174C_misf | endoplasmic reticulum | - | - | -
YKL174C_ERAD2B | YKL174C_misf -> YKL174C_misf_G1 | endoplasmic reticulum | - | - | -
YKL174C_ER no real function3 | YKL174C_misf_G1 -> YKL174C_misf_G2 | endoplasmic reticulum | - | - | -
YKL174C_ER no real function4 | YKL174C_misf_G2 -> YKL174C_misf_G3 | endoplasmic reticulum | - | - | -
YKL174C_GPImisfoldII | YKL174C_misf_G3 -> YKL174C_misf_G4 | endoplasmic reticulum | - | - | -
YKL174C_Survaliancecplx formation of misfoled protein_Yos9p_Hrd3p_Hrd1p_Usa1p_Der1p | YKL174C_misf_G4 -> YKL174C_misf_G5 | endoplasmic reticulum | - | - | -
YKL174C_cycle_accumulation | YKL174C_misf -> YKL174C_misf2 | endoplasmic reticulum | - | - | -
YKL174C cycle accumulation sec acc kar2p complex | 150 H2O + 150 ATP + YKL174C_misf2 -> 150 H+ + 150 phosphate + 150 ADP + YKL174C_misfolding_acc | endoplasmic reticulum | - | - | -
YKL174C ERAD sec Dsk2p Rad23p Uba1p complex | YKL174C_misf_G6 -> YKL174C_misfolding | cytoplasm | - | - | -
YKL174C_degradation_misfolding_c | YKL174C_misfolding -> YKL174C_subunit | cytoplasm | - | - | -
r_YKL174C_subunit_degradation | 803 H2O + 803 ATP + YKL174C_subunit -> 803 H+ + 803 phosphate + 32 L-glutamate + 18 L-methionine + 33 L-alanine + 10 L-glutamine + 803 ADP + 27 L-aspartate + 34 L-glycine + 15 L-arginine + 32 L-asparagine + 54 L-serine + 8 L-cysteine + 13 L-histidine + 55 L-isoleucine + 24 L-proline + 34 L-threonine + 9 L-tryptophan + 21 L-tyrosine + 78 L-leucine + 26 L-lysine + 44 L-phenylalanine + 52 L-valine | cytoplasm | - | - | -
YKL174C_COPII_TransM_ERGL1B_sec_Sec12p_Sar1p_Sec23p_Sec24p_Bet1p_Bos1p_complex Pre budding complex forming for soluble proteins | H2O + GTP + YKL174C -> H+ + phosphate + GDP + YKL174C_COP_coated | endoplasmic reticulum | - | - | -
YKL174C Mature | YKL174C -> YKL174C_mature | Golgi | - | - | -
YKL188C_degradation_misfolding_c | YKL188C_misfolding -> YKL188C_subunit | cytoplasm | - | - | -
r_YKL188C_subunit_degradation | 1081 H2O + 1081 ATP + YKL188C_subunit -> 1081 H+ + 1081 phosphate + 56 L-glutamate + 14 L-methionine + 43 L-alanine + 30 L-glutamine + 1081 ADP + 44 L-aspartate + 35 L-glycine + 46 L-arginine + 56 L-asparagine + 77 L-serine + 11 L-cysteine + 15 L-histidine + 58 L-isoleucine + 27 L-proline + 46 L-threonine + 7 L-tryptophan + 22 L-tyrosine + 112 L-leucine + 66 L-lysine + 35 L-phenylalanine + 33 L-valine | cytoplasm | - | - | -
YKL188C M8 GLNG Golgi N linked glycosylation I sec Och1p complex | 12 GDP-alpha-D-mannose + YKL188C_M8 -> 12 GDP + YKL188C_M8_GNG_G1 | Golgi | - | - | -
YKL188C M8 GLNG Golgi N linked glycosylation II sec MPOLI complex | 108 GDP-alpha-D-mannose + YKL188C_M8_GNG_G1 -> 108 GDP + YKL188C_M8_GNG_G2 | Golgi | - | - | -
YKL188C M8 GLNG Golgi N linked glycosylation III sec MPoLII complex | 360 GDP-alpha-D-mannose + YKL188C_M8_GNG_G2 -> 360 GDP + YKL188C_M8_GNG_G3 | Golgi | - | - | -
YKL188C M8 GLNG Golgi N linked glycosylation II sec Mnn1p Mnn2p Mnn5p complex | 12 GDP-alpha-D-mannose + YKL188C_M8_GNG_G3 -> 12 GDP + YKL188C_M8_GNG_G4 | Golgi | - | - | -
YKL188C_M8_GNG_G4 Mature | YKL188C_M8_GNG_G4 -> YKL188C_M8_GNG_G4_mature | Golgi | - | - | -
YKL192C folding into m | YKL192C_peptide -> YKL192C_folding | mitochondrion | - | - | -
YKL192C Misfolding | YKL192C_folding -> YKL192C_misfolding | mitochondrion | - | - | -
YKL192C Misfolding | YKL192C_misfolding -> YKL192C_subunit | mitochondrion | - | - | -
YKL194C folding into m | YKL194C_peptide -> YKL194C_folding | mitochondrion | - | - | -
YKL194C Misfolding | YKL194C_folding -> YKL194C_misfolding | mitochondrion | - | - | -
YKL194C Misfolding | YKL194C_misfolding -> YKL194C_subunit | mitochondrion | - | - | -
YKL212W ERAD misfold sec Kar2p complex | 16 H2O + 16 ATP + YKL212W -> 16 H+ + 16 phosphate + 16 ADP + YKL212W_misf | endoplasmic reticulum | - | - | -
YKL212W_ERAD2B | YKL212W_misf -> YKL212W_misf_G1 | endoplasmic reticulum | - | - | -
YKL212W_ER no real function3 | YKL212W_misf_G1 -> YKL212W_misf_G2 | endoplasmic reticulum | - | - | -
YKL212W_ER no real function4 | YKL212W_misf_G2 -> YKL212W_misf_G3 | endoplasmic reticulum | - | - | -
YKL212W_GPImisfoldII | YKL212W_misf_G3 -> YKL212W_misf_G4 | endoplasmic reticulum | - | - | -
YKL212W sec Cue1p Ubc6p Ubc7p Hrd1p Hrd3p Der1p complex | YKL212W_misf_G4 -> YKL212W_misf_G5 | endoplasmic reticulum | - | - | -
YKL212W_ERADM2_sec_Cue1p_Ubc6p_Ubc7p_Doa10p_complex | YKL212W_misf_G4 -> YKL212W_misf_G5 | endoplasmic reticulum | - | - | -
YKL212W_cycle_accumulation | YKL212W_misf -> YKL212W_misf2 | endoplasmic reticulum | - | - | -
YKL212W cycle accumulation sec acc kar2p complex | 160 H2O + 160 ATP + YKL212W_misf2 -> 160 H+ + 160 phosphate + 160 ADP + YKL212W_misfolding_acc | endoplasmic reticulum | - | - | -
YKL212W ERAD sec Dsk2p Rad23p Uba1p complex | YKL212W_misf_G6 -> YKL212W_misfolding | cytoplasm | - | - | -
YKL212W_degradation_misfolding_c | YKL212W_misfolding -> YKL212W_subunit | cytoplasm | - | - | -
r_YKL212W_subunit_degradation | 809 H2O + 809 ATP + YKL212W_subunit -> 809 H+ + 809 phosphate + 33 L-glutamate + 7 L-methionine + 40 L-alanine + 27 L-glutamine + 809 ADP + 37 L-aspartate + 37 L-glycine + 30 L-arginine + 41 L-asparagine + 36 L-serine + 4 L-cysteine + 20 L-histidine + 32 L-isoleucine + 23 L-proline + 35 L-threonine + 9 L-tryptophan + 26 L-tyrosine + 57 L-leucine + 40 L-lysine + 40 L-phenylalanine + 50 L-valine | cytoplasm | - | - | -
YKL212W_COPII_TransM_ERGL1B_sec_Sec12p_Sar1p_Sec23p_Sec24p_Bet1p_Bos1p_complex Pre budding complex forming for soluble proteins | H2O + GTP + YKL212W -> H+ + phosphate + GDP + YKL212W_COP_coated | endoplasmic reticulum | - | - | -
YKL212W Mature | YKL212W -> YKL212W_mature | Golgi | - | - | -
YKL217W ERAD misfold sec Kar2p complex | 15 H2O + 15 ATP + YKL217W -> 15 H+ + 15 phosphate + 15 ADP + YKL217W_misf | endoplasmic reticulum | - | - | -
YKL217W_ERAD2B | YKL217W_misf -> YKL217W_misf_G1 | endoplasmic reticulum | - | - | -
YKL217W_ER no real function3 | YKL217W_misf_G1 -> YKL217W_misf_G2 | endoplasmic reticulum | - | - | -
YKL217W_ER no real function4 | YKL217W_misf_G2 -> YKL217W_misf_G3 | endoplasmic reticulum | - | - | -
YKL217W_GPImisfoldII | YKL217W_misf_G3 -> YKL217W_misf_G4 | endoplasmic reticulum | - | - | -
YKL217W_Survaliancecplx formation of misfoled protein_Yos9p_Hrd3p_Hrd1p_Usa1p_Der1p | YKL217W_misf_G4 -> YKL217W_misf_G5 | endoplasmic reticulum | - | - | -
YKL217W_cycle_accumulation | YKL217W_misf -> YKL217W_misf2 | endoplasmic reticulum | - | - | -
YKL217W cycle accumulation sec acc kar2p complex | 150 H2O + 150 ATP + YKL217W_misf2 -> 150 H+ + 150 phosphate + 150 ADP + YKL217W_misfolding_acc | endoplasmic reticulum | - | - | -
YKL217W ERAD sec Dsk2p Rad23p Uba1p complex | YKL217W_misf_G6 -> YKL217W_misfolding | cytoplasm | - | - | -
YKL217W_degradation_misfolding_c | YKL217W_misfolding -> YKL217W_subunit | cytoplasm | - | - | -
r_YKL217W_subunit_degradation | 800 H2O + 800 ATP + YKL217W_subunit -> 800 H+ + 800 phosphate + 37 L-glutamate + 17 L-methionine + 56 L-alanine + 18 L-glutamine + 800 ADP + 27 L-aspartate + 41 L-glycine + 23 L-arginine + 17 L-asparagine + 41 L-serine + 11 L-cysteine + 9 L-histidine + 40 L-isoleucine + 27 L-proline + 32 L-threonine + 16 L-tryptophan + 29 L-tyrosine + 63 L-leucine + 32 L-lysine + 40 L-phenylalanine + 41 L-valine | cytoplasm | - | - | -
YKL217W_COPII_TransM_ERGL1B_sec_Sec12p_Sar1p_Sec23p_Sec24p_Bet1p_Bos1p_complex Pre budding complex forming for soluble proteins | H2O + GTP + YKL217W -> H+ + phosphate + GDP + YKL217W_COP_coated | endoplasmic reticulum | - | - | -
YKL217W Mature | YKL217W -> YKL217W_mature | Golgi | - | - | -
YKL220C_degradation_misfolding_c | YKL220C_misfolding -> YKL220C_subunit | cytoplasm | - | - | -
r_YKL220C_subunit_degradation | 894 H2O + 894 ATP + YKL220C_subunit -> 894 H+ + 894 phosphate + 31 L-glutamate + 16 L-methionine + 52 L-alanine + 15 L-glutamine + 894 ADP + 21 L-aspartate + 46 L-glycine + 27 L-arginine + 29 L-asparagine + 46 L-serine + 14 L-cysteine + 17 L-histidine + 42 L-isoleucine + 27 L-proline + 41 L-threonine + 10 L-tryptophan + 43 L-tyrosine + 67 L-leucine + 47 L-lysine + 41 L-phenylalanine + 57 L-valine | cytoplasm | - | - | -
YKL220C M8 GLNG Golgi N linked glycosylation I sec Och1p complex | 5 GDP-alpha-D-mannose + YKL220C_M8 -> 5 GDP + YKL220C_M8_GNG_G1 | Golgi | - | - | -
YKL220C M8 GLNG Golgi N linked glycosylation II sec MPOLI complex | 45 GDP-alpha-D-mannose + YKL220C_M8_GNG_G1 -> 45 GDP + YKL220C_M8_GNG_G2 | Golgi | - | - | -
YKL220C M8 GLNG Golgi N linked glycosylation III sec MPoLII complex | 150 GDP-alpha-D-mannose + YKL220C_M8_GNG_G2 -> 150 GDP + YKL220C_M8_GNG_G3 | Golgi | - | - | -
YKL220C M8 GLNG Golgi N linked glycosylation II sec Mnn1p Mnn2p Mnn5p complex | 5 GDP-alpha-D-mannose + YKL220C_M8_GNG_G3 -> 5 GDP + YKL220C_M8_GNG_G4 | Golgi | - | - | -
YKL220C_M8_GNG_G4 Mature | YKL220C_M8_GNG_G4 -> YKL220C_M8_GNG_G4_mature | Golgi | - | - | -
YKR009C folding into p | YKR009C_peptide -> YKR009C_folding | peroxisome | - | - | -
YKR009C Misfolding | YKR009C_folding -> YKR009C_misfolding | peroxisome | - | - | -
YKR009C Misfolding | YKR009C_misfolding -> YKR009C_subunit | peroxisome | - | - | -
YKR031C ERAD misfold sec Kar2p complex | 42 H2O + 42 ATP + YKR031C -> 42 H+ + 42 phosphate + 42 ADP + YKR031C_misf | endoplasmic reticulum | - | - | -
YKR031C_ERAD2B | YKR031C_misf -> YKR031C_misf_G1 | endoplasmic reticulum | - | - | -
YKR031C_ER no real function3 | YKR031C_misf_G1 -> YKR031C_misf_G2 | endoplasmic reticulum | - | - | -
YKR031C_ER no real function4 | YKR031C_misf_G2 -> YKR031C_misf_G3 | endoplasmic reticulum | - | - | -
YKR031C_GPImisfoldII | YKR031C_misf_G3 -> YKR031C_misf_G4 | endoplasmic reticulum | - | - | -
YKR031C_Survaliancecplx formation of misfoled protein_Yos9p_Hrd3p_Hrd1p_Usa1p_Der1p | YKR031C_misf_G4 -> YKR031C_misf_G5 | endoplasmic reticulum | - | - | -
YKR031C_cycle_accumulation | YKR031C_misf -> YKR031C_misf2 | endoplasmic reticulum | - | - | -
YKR031C cycle accumulation sec acc kar2p complex | 420 H2O + 420 ATP + YKR031C_misf2 -> 420 H+ + 420 phosphate + 420 ADP + YKR031C_misfolding_acc | endoplasmic reticulum | - | - | -
YKR031C ERAD sec Dsk2p Rad23p Uba1p complex | YKR031C_misf_G6 -> YKR031C_misfolding | cytoplasm | - | - | -
YKR031C_degradation_misfolding_c | YKR031C_misfolding -> YKR031C_subunit | cytoplasm | - | - | -
r_YKR031C_subunit_degradation | 2187 H2O + 2187 ATP + YKR031C_subunit -> 2187 H+ + 2187 phosphate + 130 L-glutamate + 32 L-methionine + 72 L-alanine + 58 L-glutamine + 2187 ADP + 107 L-aspartate + 73 L-glycine + 107 L-arginine + 126 L-asparagine + 155 L-serine + 16 L-cysteine + 60 L-histidine + 103 L-isoleucine + 64 L-proline + 70 L-threonine + 30 L-tryptophan + 46 L-tyrosine + 168 L-leucine + 128 L-lysine + 75 L-phenylalanine + 64 L-valine | cytoplasm | - | - | -
YKR031C_s_COPII_normal_ERGL1A_sec_Sec12p_Sar1p_Sec23p_Sec24p_Erv29p_Bet1p_Bos1p_complex Pre budding complex forming for soluble proteins | H2O + GTP + YKR031C -> H+ + phosphate + GDP + YKR031C_COP_coated | endoplasmic reticulum | - | - | -
YKR031C Mature | YKR031C -> YKR031C_mature | Golgi | - | - | -
YKR039W ERAD misfold sec Kar2p complex | 15 H2O + 15 ATP + YKR039W -> 15 H+ + 15 phosphate + 15 ADP + YKR039W_misf | endoplasmic reticulum | - | - | -
YKR039W_ERAD2B | YKR039W_misf -> YKR039W_misf_G1 | endoplasmic reticulum | - | - | -
YKR039W_ER no real function3 | YKR039W_misf_G1 -> YKR039W_misf_G2 | endoplasmic reticulum | - | - | -
YKR039W_ER no real function4 | YKR039W_misf_G2 -> YKR039W_misf_G3 | endoplasmic reticulum | - | - | -
YKR039W_GPImisfoldII | YKR039W_misf_G3 -> YKR039W_misf_G4 | endoplasmic reticulum | - | - | -
YKR039W_Survaliancecplx formation of misfoled protein_Yos9p_Hrd3p_Hrd1p_Usa1p_Der1p | YKR039W_misf_G4 -> YKR039W_misf_G5 | endoplasmic reticulum | - | - | -
YKR039W_cycle_accumulation | YKR039W_misf -> YKR039W_misf2 | endoplasmic reticulum | - | - | -
YKR039W cycle accumulation sec acc kar2p complex | 150 H2O + 150 ATP + YKR039W_misf2 -> 150 H+ + 150 phosphate + 150 ADP + YKR039W_misfolding_acc | endoplasmic reticulum | - | - | -
YKR039W ERAD sec Dsk2p Rad23p Uba1p complex | YKR039W_misf_G6 -> YKR039W_misfolding | cytoplasm | - | - | -
YKR039W_degradation_misfolding_c | YKR039W_misfolding -> YKR039W_subunit | cytoplasm | - | - | -
r_YKR039W_subunit_degradation | 782 H2O + 782 ATP + YKR039W_subunit -> 782 H+ + 782 phosphate + 27 L-glutamate + 16 L-methionine + 54 L-alanine + 10 L-glutamine + 782 ADP + 20 L-aspartate + 60 L-glycine + 19 L-arginine + 20 L-asparagine + 46 L-serine + 6 L-cysteine + 8 L-histidine + 54 L-isoleucine + 26 L-proline + 29 L-threonine + 15 L-tryptophan + 19 L-tyrosine + 52 L-leucine + 33 L-lysine + 41 L-phenylalanine + 48 L-valine | cytoplasm | - | - | -
YKR039W_COPII_TransM_ERGL1B_sec_Sec12p_Sar1p_Sec23p_Sec24p_Bet1p_Bos1p_complex Pre budding complex forming for soluble proteins | H2O + GTP + YKR039W -> H+ + phosphate + GDP + YKR039W_COP_coated | endoplasmic reticulum | - | - | -
YKR039W Mature | YKR039W -> YKR039W_mature | Golgi | - | - | -
YKR043C folding into n | YKR043C_peptide -> YKR043C_folding | nucleus | - | - | -
YKR043C Misfolding | YKR043C_folding -> YKR043C_misfolding | nucleus | - | - | -
YKR043C Misfolding | YKR043C_misfolding -> YKR043C_subunit | nucleus | - | - | -
YKR052C folding into m | YKR052C_peptide -> YKR052C_folding | mitochondrion | - | - | -
YKR052C Misfolding | YKR052C_folding -> YKR052C_misfolding | mitochondrion | - | - | -
YKR052C Misfolding | YKR052C_misfolding -> YKR052C_subunit | mitochondrion | - | - | -
YKR053C_degradation_misfolding_c | YKR053C_misfolding -> YKR053C_subunit | cytoplasm | - | - | -
r_YKR053C_subunit_degradation | 525 H2O + 525 ATP + YKR053C_subunit -> 525 H+ + 525 phosphate + 17 L-glutamate + 10 L-methionine + 17 L-alanine + 8 L-glutamine + 525 ADP + 18 L-aspartate + 24 L-glycine + 21 L-arginine + 8 L-asparagine + 31 L-serine + 11 L-cysteine + 14 L-histidine + 22 L-isoleucine + 18 L-proline + 26 L-threonine + 12 L-tryptophan + 20 L-tyrosine + 49 L-leucine + 15 L-lysine + 27 L-phenylalanine + 37 L-valine | cytoplasm | - | - | -
YKR053C M8 GLNG Golgi N linked glycosylation I sec Och1p complex | GDP-alpha-D-mannose + YKR053C_M8 -> GDP + YKR053C_M8_GNG_G1 | Golgi | - | - | -
YKR053C M8 GLNG Golgi N linked glycosylation II sec MPOLI complex | 9 GDP-alpha-D-mannose + YKR053C_M8_GNG_G1 -> 9 GDP + YKR053C_M8_GNG_G2 | Golgi | - | - | -
YKR053C M8 GLNG Golgi N linked glycosylation III sec MPoLII complex | 30 GDP-alpha-D-mannose + YKR053C_M8_GNG_G2 -> 30 GDP + YKR053C_M8_GNG_G3 | Golgi | - | - | -
YKR053C M8 GLNG Golgi N linked glycosylation II sec Mnn1p Mnn2p Mnn5p complex | GDP-alpha-D-mannose + YKR053C_M8_GNG_G3 -> GDP + YKR053C_M8_GNG_G4 | Golgi | - | - | -
YKR053C_M8_GNG_G4 Mature | YKR053C_M8_GNG_G4 -> YKR053C_M8_GNG_G4_mature | Golgi | - | - | -
YKR058W_degradation_misfolding_c | YKR058W_misfolding -> YKR058W_subunit | cytoplasm | - | - | -
r_YKR058W_subunit_degradation | 773 H2O + 773 ATP + YKR058W_subunit -> 773 H+ + 773 phosphate + 63 L-glutamate + 8 L-methionine + 26 L-alanine + 32 L-glutamine + 773 ADP + 50 L-aspartate + 15 L-glycine + 8 L-arginine + 57 L-asparagine + 62 L-serine + 5 L-cysteine + 10 L-histidine + 32 L-isoleucine + 34 L-proline + 39 L-threonine + 8 L-tryptophan + 15 L-tyrosine + 42 L-leucine + 35 L-lysine + 25 L-phenylalanine + 30 L-valine | cytoplasm | - | - | -
YKR058W OG M1 GLOG Golgi O linked manosylation I sec Kre2p ktr1p ktr3p complex | 6 GDP-alpha-D-mannose + YKR058W_OG_M1 -> 6 GDP + YKR058W_OG_M1_GOG_G1 | Golgi | - | - | -
YKR058W OG M1 GLOG Golgi O linked manosylation II sec Mnn1p complex | 4 GDP-alpha-D-mannose + YKR058W_OG_M1_GOG_G1 -> 4 GDP + YKR058W_OG_M1_GOG_G2 | Golgi | - | - | -
YKR058W_OG_M1_GOG_G2 Mature | YKR058W_OG_M1_GOG_G2 -> YKR058W_OG_M1_GOG_G2_mature | Golgi | - | - | -
YKR061W_degradation_misfolding_c | YKR061W_misfolding -> YKR061W_subunit | cytoplasm | - | - | -
r_YKR061W_subunit_degradation | 525 H2O + 525 ATP + YKR061W_subunit -> 525 H+ + 525 phosphate + 30 L-glutamate + 11 L-methionine + 17 L-alanine + 13 L-glutamine + 525 ADP + 28 L-aspartate + 19 L-glycine + 27 L-arginine + 26 L-asparagine + 31 L-serine + 9 L-cysteine + 7 L-histidine + 19 L-isoleucine + 14 L-proline + 16 L-threonine + 10 L-tryptophan + 26 L-tyrosine + 36 L-leucine + 20 L-lysine + 33 L-phenylalanine + 13 L-valine | cytoplasm | - | - | -
YKR061W M8 GLNG Golgi N linked glycosylation I sec Och1p complex | 4 GDP-alpha-D-mannose + YKR061W_M8 -> 4 GDP + YKR061W_M8_GNG_G1 | Golgi | - | - | -
YKR061W M8 GLNG Golgi N linked glycosylation II sec MPOLI complex | 36 GDP-alpha-D-mannose + YKR061W_M8_GNG_G1 -> 36 GDP + YKR061W_M8_GNG_G2 | Golgi | - | - | -
YKR061W M8 GLNG Golgi N linked glycosylation III sec MPoLII complex | 120 GDP-alpha-D-mannose + YKR061W_M8_GNG_G2 -> 120 GDP + YKR061W_M8_GNG_G3 | Golgi | - | - | -
YKR061W M8 GLNG Golgi N linked glycosylation II sec Mnn1p Mnn2p Mnn5p complex | 4 GDP-alpha-D-mannose + YKR061W_M8_GNG_G3 -> 4 GDP + YKR061W_M8_GNG_G4 | Golgi | - | - | -
YKR061W_M8_GNG_G4 Mature | YKR061W_M8_GNG_G4 -> YKR061W_M8_GNG_G4_mature | Golgi | - | - | -
YKR066C folding into m | YKR066C_peptide -> YKR066C_folding | mitochondrion | - | - | -
YKR066C Misfolding | YKR066C_folding -> YKR066C_misfolding | mitochondrion | - | - | -
YKR066C Misfolding | YKR066C_misfolding -> YKR066C_subunit | mitochondrion | - | - | -
YKR072C folding into n | YKR072C_peptide -> YKR072C_folding | nucleus | - | - | -